Phospholipid Biosynthesis CL(14:0/15:0cycw5/14:0/17:0cycw7) (SMP0001045, PW001029)

Organism: Escherichia coli
Category: Metabolite Pathway / Metabolic

Description
Phospholipids are membrane components in E. coli. The major phospholipids of E. coli are phosphatidylethanolamine, phosphatidylglycerol, and cardiolipin. All phospholipids contain sn-glycerol-3-phosphate esterified with fatty acids at the sn-1 and sn-2 positions. The reaction starts from a glycerone phosphate (dihydroxyacetone phosphate) produced in glycolysis. The glycerone phosphate is transformed into an sn-glycerol 3-phosphate (glycerol 3 phosphate) by NADPH-driven glycerol-3-phosphate dehydrogenase. sn-Glycerol 3-phosphate is transformed to a 1-acyl-sn-glycerol 3-phosphate (lysophosphatidic acid). This can be achieved by an sn-glycerol-3-phosphate acyltransferase that interacts either with a long-chain acyl-CoA or with an acyl-[acp]. The 1-acyl-sn-glycerol 3-phosphate is transformed into a 1,2-diacyl-sn-glycerol 3-phosphate (phosphatidic acid) through a 1-acylglycerol-3-phosphate O-acyltransferase. This compound is then converted into a CPD-diacylglycerol through a CTP phosphatidate cytididyltransferase. CPD-diacylglycerol can be transformed either into an L-1-phosphatidylserine or an L-1-phosphatidylglycerol-phosphate through a phosphatidylserine synthase or a phosphatidylglycerophosphate synthase, respectively. The L-1-phosphatidylserine transforms into L-1-phosphatidylethanolamine through a phosphatidylserine decarboxylase. On the other hand, L-1-phosphatidylglycerol-phosphate gets transformed into an L-1-phosphatidyl-glycerol through a phosphatidylglycerophosphatase. These 2 products combine to produce a cardiolipin and an ethanolamine. The L-1 phosphatidyl-glycerol can also interact with cardiolipin synthase resulting in a glycerol and a cardiolipin.

Reactions
1. Dihydroxyacetone phosphate + Hydrogen Ion + NADPH => NADP + Glycerol 3-phosphate; catalysed by glycerol-3-phosphate dehydrogenase (aerobic) (gpsA); EC 1.1.1.94
2. Acyl carrier protein (acpP) + Glycerol 3-phosphate => Acyl carrier protein (acpP) + LPA(18:1(9Z)/0:0); catalysed by Glycerol-3-phosphate acyltransferase (plsB)
3. LPA(18:1(9Z)/0:0) + Stearoyl-CoA => Coenzyme A + DG(19:1(9Z)/18:1(9Z)/0:0); catalysed by 1-acyl-sn-glycerol-3-phosphate acyltransferase (plsC)
4. Cytidine triphosphate + Hydrogen Ion + DG(19:1(9Z)/18:1(9Z)/0:0) => CDP-DG(19:1(9Z)/18:1(9Z)) + Pyrophosphate; catalysed by Phosphatidate cytidylyltransferase (cdsA)
5. CDP-DG(19:1(9Z)/18:1(9Z)) + Glycerol 3-phosphate => Cytidine monophosphate + Hydrogen Ion + PGP(18:1(9Z)/18:1(9Z)); catalysed by CDP-diacylglycerol--glycerol-3-phosphate 3-phosphatidyltransferase (pgsA)
6. CDP-DG(19:1(9Z)/18:1(9Z)) + L-Serine => Cytidine monophosphate + Hydrogen Ion + PS(19:iso/18:1(9Z)); catalysed by CDP-diacylglycerol--serine O-phosphatidyltransferase (pssA)
7. Acyl carrier protein (acpP) + LPA(18:1(9Z)/0:0) => Acyl carrier protein (acpP) + DG(19:1(9Z)/18:1(9Z)/0:0); catalysed by 1-acyl-sn-glycerol-3-phosphate acyltransferase (plsC)
8. Octadecenoyl-CoA (N-C18:1CoA) + Glycerol 3-phosphate => Coenzyme A + LPA(18:1(9Z)/0:0); catalysed by Glycerol-3-phosphate acyltransferase (plsB)
9. Water + PGP(14:0/14:0) => PG(14:0(3-OH)/15:0) + Phosphate; catalysed by phosphatidylglycerophosphatase (pgpB, pgpA)
10. PS(14:0/18:0) + Hydrogen Ion => PE(14:0/17:0cycw7c) + Carbon dioxide; catalysed by Phosphatidylserine decarboxylase proenzyme (psd)
11. PG(14:0(3-OH)/15:0) + PE(14:0/17:0cycw7c) => Ethanolamine + CL(14:0/15:0cyclo/14:0/17:0cycw7c); catalysed by cardiolipin synthase c (clsC)

Linked pathways
glycolysis and pyruvate dehydrogenase (SMP00807)

Proteins
1-acyl-sn-glycerol-3-phosphate acyltransferase (plsC, P26647); Glycerol-3-phosphate dehydrogenase [NAD(P)+] (gpsA, P0A6S7); Phosphatidylglycerophosphatase A (pgpA, P18200); CDP-diacylglycerol--serine O-phosphatidyltransferase (pssA, P23830); Acyl carrier protein (acpP, P0A6A8); Glycerol-3-phosphate acyltransferase (plsB, P0A7A7); CDP-diacylglycerol--glycerol-3-phosphate 3-phosphatidyltransferase (pgsA, P0ABF8); cardiolipin synthase c (clsC, P75919); Phosphatidate cytidylyltransferase (cdsA, P0ABG1); Phosphatidylserine decarboxylase proenzyme (psd, P0A8K1); Phosphatidylglycerophosphatase B (pgpB, P0A924)

Metabolites
CDP-DG(19:1(9Z)/18:1(9Z)); CL(14:0/15:0cyclo/14:0/17:0cycw7c); Carbon dioxide; Coenzyme A; Cytidine monophosphate; Cytidine triphosphate; DG(19:1(9Z)/18:1(9Z)/0:0); Dihydroxyacetone phosphate; Ethanolamine; Glycerol 3-phosphate; Hydrogen Ion; L-Serine; LPA(18:1(9Z)/0:0); NADP; NADPH; Octadecenoyl-CoA (N-C18:1CoA); PE(14:0/17:0cycw7c); PG(14:0(3-OH)/15:0); PGP(14:0/14:0); PGP(18:1(9Z)/18:1(9Z)); PS(14:0/18:0); PS(19:iso/18:1(9Z)); Phosphate; Pyrophosphate; Stearoyl-CoA; Water

References
PMID 26443744, PMID 8041620, PMID 9278503, PMID 16738553, PMID 10074094, PMID 6251087, PMID 6997313, PMID 1557036, PMID 2995358, PMID 2002065, PMID 9205837, PMID 3042771, PMID 7610040, PMID 3003065, PMID 8195097, PMID 9097040, PMID 2846511, PMID 8940025